# Biosynthesis of secondary metabolites - Xylocopilactobacillus apis
KEGG pathway xak01110
Organism: Xylocopilactobacillus apis (Prokaryotes > Bacteria > Bacilli > Xylocopilactobacillus)
Projected from a reference pathway through KEGG orthologs, so not all of it need apply to this organism.
Class: Pathway map

C10-C20 isoprenoid biosynthesis, bacteria (module M00364, complete in this genome)
1. Dimethylallyl diphosphate + Isopentenyl diphosphate <=> Geranyl diphosphate. Dimethylallyl diphosphate + Isopentenyl diphosphate <=> Diphosphate + Geranyl diphosphate (R01658, EC 2.5.1.1). Catalysed by geranylgeranyl diphosphate synthase, type II: ispA (KIMC2_06390).
2. Geranyl diphosphate + Isopentenyl diphosphate <=> trans,trans-Farnesyl diphosphate. Geranyl diphosphate + Isopentenyl diphosphate <=> Diphosphate + trans,trans-Farnesyl diphosphate (R02003, EC 2.5.1.10). Catalysed by geranylgeranyl diphosphate synthase, type II: ispA.
3. trans,trans-Farnesyl diphosphate + Isopentenyl diphosphate <=> Geranylgeranyl diphosphate. trans,trans-Farnesyl diphosphate + Isopentenyl diphosphate <=> Diphosphate + Geranylgeranyl diphosphate (R02061, EC 2.5.1.29). Catalysed by geranylgeranyl diphosphate synthase, type II: ispA.

Lysine biosynthesis, DAP aminotransferase pathway, aspartate => lysine (module M00527, partly present)
1. L-Aspartate <=> 4-Phospho-L-aspartate. ATP + L-Aspartate <=> ADP + 4-Phospho-L-aspartate (R00480, EC 2.7.2.4). Catalysed by aspartate kinase: KIMC2_03890.
2. 4-Phospho-L-aspartate <=> L-Aspartate 4-semialdehyde. L-Aspartate 4-semialdehyde + Orthophosphate + NADP+ <=> 4-Phospho-L-aspartate + NADPH + H+ (R02291, EC 1.2.1.11). Catalysed by aspartate-semialdehyde dehydrogenase: asd (KIMC2_03970).
3. L-Aspartate 4-semialdehyde <=> (2S,4S)-4-Hydroxy-2,3,4,5-tetrahydrodipicolinate. L-Aspartate 4-semialdehyde + Pyruvate <=> (2S,4S)-4-Hydroxy-2,3,4,5-tetrahydrodipicolinate + H2O (R10147, EC 4.3.3.7). Catalysed by 4-hydroxy-tetrahydrodipicolinate synthase: dapA (KIMC2_03930).
4. (2S,4S)-4-Hydroxy-2,3,4,5-tetrahydrodipicolinate <=> 2,3,4,5-Tetrahydrodipicolinate. 2,3,4,5-Tetrahydrodipicolinate + NAD+ + H2O <=> (2S,4S)-4-Hydroxy-2,3,4,5-tetrahydrodipicolinate + NADH + H+ (R04198, EC 1.17.1.8). Catalysed by 4-hydroxy-tetrahydrodipicolinate reductase: dapB (KIMC2_03940). Alternatively: 2,3,4,5-Tetrahydrodipicolinate + NADP+ + H2O <=> (2S,4S)-4-Hydroxy-2,3,4,5-tetrahydrodipicolinate + NADPH + H+ (R04199, EC 1.17.1.8). Catalysed by 4-hydroxy-tetrahydrodipicolinate reductase: dapB.
5. 2,3,4,5-Tetrahydrodipicolinate <=> LL-2,6-Diaminoheptanedioate. Reaction R07613. No gene is listed for this step.
6. LL-2,6-Diaminoheptanedioate <=> meso-2,6-Diaminoheptanedioate (R02735, EC 5.1.1.7). Catalysed by diaminopimelate epimerase: dapF (KIMC2_03880).
7. meso-2,6-Diaminoheptanedioate <=> L-Lysine. meso-2,6-Diaminoheptanedioate <=> L-Lysine + CO2 (R00451, EC 4.1.1.20). Catalysed by diaminopimelate decarboxylase: lysA (KIMC2_03900).

Shikimate pathway, phosphoenolpyruvate + erythrose-4P => chorismate (module M00022, partly present)
1. Phosphoenolpyruvate + D-Erythrose 4-phosphate <=> 2-Dehydro-3-deoxy-D-arabino-heptonate 7-phosphate. Phosphoenolpyruvate + D-Erythrose 4-phosphate + H2O <=> 2-Dehydro-3-deoxy-D-arabino-heptonate 7-phosphate + Orthophosphate (R01826, EC 2.5.1.54). Catalysed by 3-deoxy-7-phosphoheptulonate synthase: aroA_2 (KIMC2_18370).
2. 2-Dehydro-3-deoxy-D-arabino-heptonate 7-phosphate <=> 3-Dehydroquinate. 2-Dehydro-3-deoxy-D-arabino-heptonate 7-phosphate <=> 3-Dehydroquinate + Orthophosphate (R03083, EC 4.2.3.4). Catalysed by 3-dehydroquinate synthase: aroB (KIMC2_18360).
3. 3-Dehydroquinate <=> 3-Dehydroshikimate. 3-Dehydroquinate <=> 3-Dehydroshikimate + H2O (R03084, EC 4.2.1.10). Catalysed by 3-dehydroquinate dehydratase I: aroD (KIMC2_16710).
4. 3-Dehydroshikimate <=> Shikimate. Reaction R02413. No gene is listed for this step.
5. Shikimate <=> Shikimate 3-phosphate. ATP + Shikimate <=> ADP + Shikimate 3-phosphate (R02412, EC 2.7.1.71). Catalysed by shikimate kinase: aroI (KIMC2_16690), KIMC2_17840, KIMC2_18350.
6. Shikimate 3-phosphate <=> 5-O-(1-Carboxyvinyl)-3-phosphoshikimate. Phosphoenolpyruvate + Shikimate 3-phosphate <=> Orthophosphate + 5-O-(1-Carboxyvinyl)-3-phosphoshikimate (R03460, EC 2.5.1.19). Catalysed by 3-phosphoshikimate 1-carboxyvinyltransferase: aroA_1 (KIMC2_16670).
7. 5-O-(1-Carboxyvinyl)-3-phosphoshikimate <=> Chorismate. 5-O-(1-Carboxyvinyl)-3-phosphoshikimate <=> Chorismate + Orthophosphate (R01714, EC 4.2.3.5). Catalysed by chorismate synthase: aroC (KIMC2_16650).

C5 isoprenoid biosynthesis, mevalonate pathway (module M00095, partly present)
1. Acetyl-CoA <=> Acetoacetyl-CoA. 2 Acetyl-CoA <=> CoA + Acetoacetyl-CoA (R00238, EC 2.3.1.9). Catalysed by acetyl-CoA C-acetyltransferase: KIMC2_13520.
2. Acetoacetyl-CoA + Acetyl-CoA <=> (S)-3-Hydroxy-3-methylglutaryl-CoA. (S)-3-Hydroxy-3-methylglutaryl-CoA + CoA <=> Acetyl-CoA + H2O + Acetoacetyl-CoA (R01978, EC 2.3.3.10). Catalysed by hydroxymethylglutaryl-CoA synthase: KIMC2_13500.
3. (S)-3-Hydroxy-3-methylglutaryl-CoA <=> (R)-Mevalonate. Reaction R02082. No gene is listed for this step.
4. (R)-Mevalonate <=> (R)-5-Phosphomevalonate. ATP + (R)-Mevalonate <=> ADP + (R)-5-Phosphomevalonate (R02245, EC 2.7.1.36). Catalysed by mevalonate kinase: KIMC2_08590.
5. (R)-5-Phosphomevalonate <=> (R)-5-Diphosphomevalonate. ATP + (R)-5-Phosphomevalonate <=> ADP + (R)-5-Diphosphomevalonate (R03245, EC 2.7.4.2). Catalysed by phosphomevalonate kinase: mvaK2 (KIMC2_08570).
6. (R)-5-Diphosphomevalonate <=> Isopentenyl diphosphate. ATP + (R)-5-Diphosphomevalonate <=> ADP + Orthophosphate + Isopentenyl diphosphate + CO2 (R01121, EC 4.1.1.33). Catalysed by diphosphomevalonate decarboxylase: KIMC2_08580.
7. Isopentenyl diphosphate <=> Dimethylallyl diphosphate (R01123, EC 5.3.3.2). Catalysed by isopentenyl-diphosphate Delta-isomerase: fni (KIMC2_08560).

Further reactions
- (S)-3-Hydroxy-3-methylglutaryl-CoA <=> (R)-Mevalonate. (R)-Mevalonate + CoA + 2 NAD+ <=> (S)-3-Hydroxy-3-methylglutaryl-CoA + 2 NADH + 2 H+ (R02081, EC 1.1.1.88). Catalysed by hydroxymethylglutaryl-CoA reductase: KIMC2_13510.
- Pyruvate <=> (S)-2-Acetolactate. (S)-2-Acetolactate + CO2 <=> 2 Pyruvate (R00226, EC 2.2.1.6). Catalysed by acetolactate synthase I/II/III large subunit: KIMC2_05370.
- 3-Methyl-2-oxobutanoic acid <=> L-Valine. L-Valine + 2-Oxoglutarate <=> 3-Methyl-2-oxobutanoic acid + L-Glutamate (R01214, EC 2.6.1.42). Catalysed by branched-chain amino acid aminotransferase: bcaT (KIMC2_07580).
- 2-Oxobutanoate <=> (S)-2-Aceto-2-hydroxybutanoate. Pyruvate + 2-Oxobutanoate <=> (S)-2-Aceto-2-hydroxybutanoate + CO2 (R08648, EC 2.2.1.6). Catalysed by acetolactate synthase I/II/III large subunit: KIMC2_05370.
- (S)-3-Methyl-2-oxopentanoic acid <=> L-Isoleucine. L-Isoleucine + 2-Oxoglutarate <=> (S)-3-Methyl-2-oxopentanoic acid + L-Glutamate (R02199, EC 2.6.1.42). Catalysed by branched-chain amino acid aminotransferase: bcaT.
- Coproporphyrinogen III <=> Protoporphyrinogen IX. Coproporphyrinogen III + 2 S-Adenosyl-L-methionine <=> Protoporphyrinogen IX + 2 CO2 + 2 L-Methionine + 2 5'-Deoxyadenosine (R06895, EC 1.3.98.3). Catalysed by oxygen-independent coproporphyrinogen III oxidase: KIMC2_08200.
- 5-Amino-6-(5'-phospho-D-ribitylamino)uracil <=> 5-Amino-6-(1-D-ribitylamino)uracil. 5-Amino-6-(5'-phospho-D-ribitylamino)uracil + H2O <=> 5-Amino-6-(1-D-ribitylamino)uracil + Orthophosphate (R07280, EC 3.1.3.104). Catalysed by FMN hydrolase / 5-amino-6-(5-phospho-D-ribitylamino)uracil phosphatase: KIMC2_01780.
- Riboflavin <=> FMN. ATP + Riboflavin <=> ADP + FMN (R00549, EC 2.7.1.26). Catalysed by riboflavin kinase / FMN adenylyltransferase: ribC (KIMC2_08190).
- FMN <=> FAD. ATP + FMN <=> Diphosphate + FAD (R00161, EC 2.7.7.2). Catalysed by riboflavin kinase / FMN adenylyltransferase: ribC.
- D-Fructose 6-phosphate <=> D-Mannose 6-phosphate. D-Mannose 6-phosphate <=> D-Fructose 6-phosphate (R00772, EC 5.3.1.8). Catalysed by mannose-6-phosphate isomerase: pmi (KIMC2_01010).
- Anthraniloyl-CoA <=> 2-Methylquinolin-4-ol. Anthraniloyl-CoA + 2 Malonyl-CoA <=> 2-Methylquinolin-4-ol + 3 CO2 + 3 CoA (R12049, EC 2.3.1.-). Catalysed by acyl carrier protein: acpP (KIMC2_06590).
- L-Methionine <=> S-Adenosyl-L-methionine. Orthophosphate + Diphosphate + S-Adenosyl-L-methionine <=> ATP + L-Methionine + H2O (R00177, EC 2.5.1.6). Catalysed by S-adenosylmethionine synthetase: metK (KIMC2_09490).
- Ammonia <=> L-Glutamine. ATP + L-Glutamate + Ammonia <=> ADP + Orthophosphate + L-Glutamine (R00253, EC 6.3.1.2). Catalysed by glutamine synthetase: KIMC2_08850.
- L-Glutamine <=> Carbamoyl phosphate. 2 ATP + L-Glutamine + HCO3- + H2O <=> 2 ADP + Orthophosphate + L-Glutamate + Carbamoyl phosphate (R00575, EC 6.3.5.5). Catalysed by carbamoyl-phosphate synthase small subunit: KIMC2_10340.
- 2-Dehydropantoate <=> (R)-Pantoate. (R)-Pantoate + NADP+ <=> 2-Dehydropantoate + NADPH + H+ (R02472, EC 1.1.1.169). Catalysed by 2-dehydropantoate 2-reductase: KIMC2_09440.
- L-Homoserine <=> O-Phospho-L-homoserine. ATP + L-Homoserine <=> ADP + O-Phospho-L-homoserine (R01771, EC 2.7.1.39). Catalysed by homoserine kinase: thrB (KIMC2_12820).
- dTDP-glucose <=> dTDP-4-oxo-6-deoxy-D-glucose. dTDP-glucose <=> dTDP-4-oxo-6-deoxy-D-glucose + H2O (R06513, EC 4.2.1.46). Catalysed by dTDP-glucose 4,6-dehydratase: KIMC2_17820.
- Chorismate <=> Prephenate (R01715, EC 5.4.99.5). Catalysed by chorismate mutase: KIMC2_18480.
- trans,trans-Farnesyl diphosphate <=> di-trans,poly-cis-Undecaprenyl diphosphate. trans,trans-Farnesyl diphosphate + 8 Isopentenyl diphosphate <=> di-trans,poly-cis-Undecaprenyl diphosphate + 8 Diphosphate (R06447, EC 2.5.1.31). Catalysed by undecaprenyl diphosphate synthase: uppS (KIMC2_08710).
- Phosphoenolpyruvate + Glycerone <=> Pyruvate + Glycerone phosphate (R01012, EC 2.7.1.121). Catalysed by phosphoenolpyruvate---glycerone phosphotransferase subunit DhaK: KIMC2_08340.
- Pyruvate <=> Phosphoenolpyruvate. ATP + Pyruvate <=> ADP + Phosphoenolpyruvate (R00200, EC 2.7.1.40). Catalysed by pyruvate kinase: KIMC2_11120.
- Dimethylallyl diphosphate <=> tRNA containing 6-isopentenyladenosine. Dimethylallyl diphosphate + tRNA adenine <=> Diphosphate + tRNA containing 6-isopentenyladenosine (R01122, EC 2.5.1.75). Catalysed by tRNA dimethylallyltransferase: miaA (KIMC2_08830).
- Menaquinone <=> Menaquinol. Menaquinone + H+ + NADH <=> Menaquinol + NAD+ (R02964, EC 1.6.5.2). Catalysed by NAD(P)H dehydrogenase (quinone): KIMC2_19400.
- Phylloquinol <=> Phylloquinone. Phylloquinone + NADH + H+ <=> Phylloquinol + NAD+ (R03816, EC 1.6.5.2). Catalysed by NAD(P)H dehydrogenase (quinone): KIMC2_19400.
- (S)-2-Acetolactate <=> (R)-Acetoin. (S)-2-Acetolactate <=> (R)-Acetoin + CO2 (R02948, EC 4.1.1.5). Catalysed by acetolactate decarboxylase: KIMC2_05360.
- 3-Phospho-D-glycerate <=> 3-Phospho-D-glyceroyl phosphate. ATP + 3-Phospho-D-glycerate <=> ADP + 3-Phospho-D-glyceroyl phosphate (R01512, EC 2.7.2.3). Catalysed by phosphoglycerate kinase: pgk (KIMC2_03470).
- 3-Phospho-D-glycerate <=> 3-Phosphonooxypyruvate. 3-Phospho-D-glycerate + NAD+ <=> 3-Phosphonooxypyruvate + NADH + H+ (R01513, EC 1.1.1.95). Catalysed by D-3-phosphoglycerate dehydrogenase / 2-oxoglutarate reductase: serA (KIMC2_12880).
- O-Phospho-L-serine <=> 3-Phosphonooxypyruvate. O-Phospho-L-serine + 2-Oxoglutarate <=> 3-Phosphonooxypyruvate + L-Glutamate (R04173, EC 2.6.1.52). Catalysed by phosphoserine aminotransferase: serC (KIMC2_12890).
- L-Cystathionine <=> L-Homocysteine. L-Cystathionine + H2O <=> L-Homocysteine + Ammonia + Pyruvate (R01286, EC 4.4.1.13). Catalysed by cysteine-S-conjugate beta-lyase: KIMC2_00280, cblA2 (KIMC2_19270).
- 2-Oxo-5-methylthiopentanoic acid <=> Homomethionine. 2-Oxo-5-methylthiopentanoic acid + L-Amino acid <=> Homomethionine + 2-Oxo acid (R08622, EC 2.6.1.-). Catalysed by branched-chain amino acid aminotransferase: bcaT.
- 2-Phospho-D-glycerate <=> Phosphoenolpyruvate. 2-Phospho-D-glycerate <=> Phosphoenolpyruvate + H2O (R00658, EC 4.2.1.11). Catalysed by enolase 1/2/3: eno1 (KIMC2_03490).
- 2-Phospho-D-glycerate <=> 3-Phospho-D-glycerate (R01518, EC 5.4.2.11). Catalysed by 2,3-bisphosphoglycerate-dependent phosphoglycerate mutase: gpmA1 (KIMC2_15720), gpmA (KIMC2_21040).
- Ammonia <=> Carbamoyl phosphate. ATP + Ammonia + HCO3- <=> ADP + Carbamoyl phosphate + H2O (R00150, EC 2.7.2.2). Catalysed by carbamate kinase: arcC1 (KIMC2_14840).
- Ammonia <=> L-Glutamine. L-Glutamine + H2O <=> L-Glutamate + Ammonia (R00256, EC 6.3.5.5). Catalysed by carbamoyl-phosphate synthase small subunit: KIMC2_10340.
- L-Proline <=> (S)-1-Pyrroline-5-carboxylate. L-Proline + NAD+ <=> (S)-1-Pyrroline-5-carboxylate + NADH + H+ (R01248, EC 1.5.1.2). Catalysed by pyrroline-5-carboxylate reductase: proC (KIMC2_09970).
- L-Proline <=> (S)-1-Pyrroline-5-carboxylate. L-Proline + NADP+ <=> (S)-1-Pyrroline-5-carboxylate + NADPH + H+ (R01251, EC 1.5.1.2). Catalysed by pyrroline-5-carboxylate reductase: proC.
- ATP + Glycerol <=> ADP + sn-Glycerol 3-phosphate (R00847, EC 2.7.1.30). Catalysed by glycerol kinase: glpK1 (KIMC2_11850).
- Links Glycerol and Glycerone. Glycerol + NAD+ <=> Glycerone + NADH + H+ (R01034, EC 1.1.1.6). Catalysed by glycerol dehydrogenase: gldA (KIMC2_04800).
- Phosphatidate <=> CDP-diacylglycerol. CTP + Phosphatidate <=> Diphosphate + CDP-diacylglycerol (R01799, EC 2.7.7.41). Catalysed by phosphatidate cytidylyltransferase: KIMC2_08720.
- Phosphatidate <=> 1-Acyl-sn-glycerol 3-phosphate. Phosphatidate + CoA <=> 1-Acyl-sn-glycerol 3-phosphate + Acyl-CoA (R02241, EC 2.3.1.51). Catalysed by 1-acyl-sn-glycerol-3-phosphate acyltransferase: plsC (KIMC2_10580).
- 1,2-Diacyl-sn-glycerol <=> Phosphatidate. ATP + 1,2-Diacyl-sn-glycerol <=> ADP + Phosphatidate (R02240, EC 2.7.1.107). Catalysed by diacylglycerol kinase (ATP): dgkA (KIMC2_10710); diacylglycerol kinase (ATP): KIMC2_10050.
- sn-Glycerol 3-phosphate <=> Glycerone phosphate. sn-Glycerol 3-phosphate + NAD+ <=> Glycerone phosphate + NADH + H+ (R00842, EC 1.1.1.94). Catalysed by glycerol-3-phosphate dehydrogenase (NAD(P)+): gpsA (KIMC2_03780).
- sn-Glycerol 3-phosphate <=> Glycerone phosphate. sn-Glycerol 3-phosphate + NADP+ <=> Glycerone phosphate + NADPH + H+ (R00844, EC 1.1.1.94). Catalysed by glycerol-3-phosphate dehydrogenase (NAD(P)+): gpsA.
- sn-Glycerol 3-phosphate <=> Glycerone phosphate. sn-Glycerol 3-phosphate + Oxygen <=> Glycerone phosphate + Hydrogen peroxide (R00846, EC 1.1.3.21). Catalysed by alpha-glycerophosphate oxidase: glpO (KIMC2_11860).
- sn-Glycerol 3-phosphate <=> 1-Acyl-sn-glycerol 3-phosphate. Acyl phosphate + sn-Glycerol 3-phosphate <=> 1-Acyl-sn-glycerol 3-phosphate + Orthophosphate (R12241, EC 2.3.1.275). Catalysed by acyl phosphate:glycerol-3-phosphate acyltransferase: plsY (KIMC2_08860).
- D-Ribulose 5-phosphate <=> D-Xylulose 5-phosphate (R01529, EC 5.1.3.1). Catalysed by ribulose-phosphate 3-epimerase: rpe_1 (KIMC2_00470), KIMC2_04840, rpe_2 (KIMC2_06530), rpe_3 (KIMC2_16110).
- D-Fructose 6-phosphate <=> D-Fructose 1,6-bisphosphate. ATP + D-Fructose 6-phosphate <=> ADP + D-Fructose 1,6-bisphosphate (R00756, EC 2.7.1.11). Catalysed by 6-phosphofructokinase 1: pfkA (KIMC2_11130).
- D-Glyceraldehyde 3-phosphate <=> Glycerone phosphate (R01015, EC 5.3.1.1). Catalysed by triosephosphate isomerase (TIM): tpiA (KIMC2_03480).
- D-Glyceraldehyde 3-phosphate <=> 3-Phospho-D-glyceroyl phosphate. D-Glyceraldehyde 3-phosphate + Orthophosphate + NAD+ <=> 3-Phospho-D-glyceroyl phosphate + NADH + H+ (R01061, EC 1.2.1.12). Catalysed by glyceraldehyde 3-phosphate dehydrogenase (phosphorylating): KIMC2_03460.
- D-Ribose 5-phosphate <=> 5-Phospho-alpha-D-ribose 1-diphosphate. ATP + D-Ribose 5-phosphate <=> AMP + 5-Phospho-alpha-D-ribose 1-diphosphate (R01049, EC 2.7.6.1). Catalysed by ribose-phosphate pyrophosphokinase: prs (KIMC2_09170).
- D-Ribose 5-phosphate <=> D-Ribulose 5-phosphate (R01056, EC 5.3.1.6). Catalysed by ribose 5-phosphate isomerase A: rpiA (KIMC2_18690); ribose 5-phosphate isomerase B: KIMC2_04830.
- L-Arginine <=> L-Citrulline. L-Arginine + H2O <=> L-Citrulline + Ammonia (R00552, EC 3.5.3.6). Catalysed by arginine deiminase: KIMC2_01380.
- Agmatine <=> N-Carbamoylputrescine. Agmatine + H2O <=> N-Carbamoylputrescine + Ammonia (R01416, EC 3.5.3.12). Catalysed by agmatine deiminase: aguA (KIMC2_05810), aguA1 (KIMC2_14830), KIMC2_14860.
- Prephenate <=> 3-(4-Hydroxyphenyl)pyruvate. Prephenate + NAD+ <=> 3-(4-Hydroxyphenyl)pyruvate + CO2 + NADH + H+ (R01728, EC 1.3.1.12). Catalysed by prephenate dehydrogenase: tyrA (KIMC2_16680).
- D-Glucose 1-phosphate <=> alpha-D-Glucose 6-phosphate (R00959, EC 5.4.2.2). Catalysed by phosphoglucomutase: KIMC2_03800.
- alpha-D-Glucose 6-phosphate <=> beta-D-Glucose 6-phosphate (R02739, EC 5.3.1.9). Catalysed by glucose-6-phosphate isomerase: pgi (KIMC2_11990).
- beta-D-Glucose 6-phosphate <=> D-Glucono-1,5-lactone 6-phosphate. beta-D-Glucose 6-phosphate + NADP+ <=> D-Glucono-1,5-lactone 6-phosphate + NADPH + H+ (R02736, EC 1.1.1.363, 1.1.1.49). Catalysed by glucose-6-phosphate 1-dehydrogenase: gpd (KIMC2_13130).
- D-Glucono-1,5-lactone 6-phosphate <=> 6-Phospho-D-gluconate. D-Glucono-1,5-lactone 6-phosphate + H2O <=> 6-Phospho-D-gluconate (R02035, EC 3.1.1.31). Catalysed by 6-phosphogluconolactonase: KIMC2_09230.
- 6-Phospho-D-gluconate <=> D-Ribulose 5-phosphate. 6-Phospho-D-gluconate + NADP+ <=> D-Ribulose 5-phosphate + CO2 + NADPH + H+ (R01528, EC 1.1.1.44). Catalysed by 6-phosphogluconate dehydrogenase: KIMC2_07940.
- 6-Phospho-D-gluconate <=> D-Ribulose 5-phosphate. 6-Phospho-D-gluconate + NAD+ <=> D-Ribulose 5-phosphate + CO2 + NADH + H+ (R10221, EC 1.1.1.343). Catalysed by 6-phosphogluconate dehydrogenase: KIMC2_07940.
- beta-D-Glucose 6-phosphate <=> D-Glucono-1,5-lactone 6-phosphate. beta-D-Glucose 6-phosphate + NAD+ <=> D-Glucono-1,5-lactone 6-phosphate + NADH + H+ (R10907, EC 1.1.1.363). Catalysed by glucose-6-phosphate 1-dehydrogenase: gpd.
- alpha-D-Glucose 6-phosphate <=> beta-D-Fructose 6-phosphate (R02740, EC 5.3.1.9). Catalysed by glucose-6-phosphate isomerase: pgi.
- alpha-D-Glucose 6-phosphate <=> D-Fructose 6-phosphate (R13199, EC 5.3.1.9). Catalysed by glucose-6-phosphate isomerase: pgi.
- D-Glucose 1-phosphate <=> D-Glucose 6-phosphate (R08639, EC 5.4.2.2). Catalysed by phosphoglucomutase: KIMC2_03800.
- D-Glucose 6-phosphate <=> D-Glucose. ATP + D-Glucose <=> ADP + D-Glucose 6-phosphate (R00299, EC 2.7.1.2). Catalysed by glucokinase: KIMC2_01210, KIMC2_08780.
- D-Glucose 6-phosphate <=> D-Fructose 6-phosphate (R00771, EC 5.3.1.9). Catalysed by glucose-6-phosphate isomerase: pgi.
- L-Threonine <=> Glycine. L-Threonine <=> Glycine + Acetaldehyde (R00751, EC 4.1.2.48). Catalysed by threonine aldolase: KIMC2_17520.
- AMP <=> ADP. ATP + AMP <=> 2 ADP (R00127, EC 2.7.4.3). Catalysed by adenylate kinase: adk (KIMC2_18120).
- IMP <=> Xanthosine 5'-phosphate. IMP + NAD+ + H2O <=> Xanthosine 5'-phosphate + NADH + H+ (R01130, EC 1.1.1.205). Catalysed by IMP dehydrogenase: KIMC2_15630.
- Xanthosine 5'-phosphate <=> Xanthine. Xanthosine 5'-phosphate + Diphosphate <=> Xanthine + 5-Phospho-alpha-D-ribose 1-diphosphate (R02142, EC 2.4.2.22, 2.4.2.8). Catalysed by hypoxanthine phosphoribosyltransferase: hprT (KIMC2_08090); xanthine phosphoribosyltransferase: xpt (KIMC2_17860).
- L-Asparagine <=> L-Aspartate. ATP + L-Aspartate + Ammonia <=> AMP + Diphosphate + L-Asparagine (R00483, EC 6.3.1.1). Catalysed by aspartate--ammonia ligase: asnA (KIMC2_00510).
- L-Asparagine <=> L-Aspartate. ATP + L-Aspartate + L-Glutamine + H2O <=> AMP + Diphosphate + L-Asparagine + L-Glutamate (R00578, EC 6.3.5.4). Catalysed by asparagine synthase (glutamine-hydrolysing): KIMC2_02180.
- (S)-Lactate <=> Pyruvate. (S)-Lactate + NAD+ <=> Pyruvate + NADH + H+ (R00703, EC 1.1.1.27). Catalysed by L-lactate dehydrogenase: ldh (KIMC2_08030), hicD2 (KIMC2_18620).
- Ethanol <=> Acetaldehyde. Ethanol + NAD+ <=> Acetaldehyde + NADH + H+ (R00754, EC 1.1.1.1). Catalysed by acetaldehyde dehydrogenase / alcohol dehydrogenase: KIMC2_11240.
- L-Leucine <=> 4-Methyl-2-oxopentanoate. L-Leucine + 2-Oxoglutarate <=> 4-Methyl-2-oxopentanoate + L-Glutamate (R01090, EC 2.6.1.42). Catalysed by branched-chain amino acid aminotransferase: bcaT.
- beta-D-Glucose <=> beta-D-Glucose 6-phosphate. ATP + beta-D-Glucose <=> ADP + beta-D-Glucose 6-phosphate (R01600, EC 2.7.1.2). Catalysed by glucokinase: KIMC2_01210, KIMC2_08780.
- alpha-D-Glucose <=> alpha-D-Glucose 6-phosphate. ATP + alpha-D-Glucose <=> ADP + alpha-D-Glucose 6-phosphate (R01786, EC 2.7.1.2). Catalysed by glucokinase: KIMC2_01210, KIMC2_08780.
- N6-Acetyl-LL-2,6-diaminoheptanedioate <=> LL-2,6-Diaminoheptanedioate. N6-Acetyl-LL-2,6-diaminoheptanedioate + H2O <=> Acetate + LL-2,6-Diaminoheptanedioate (R02733, EC 3.5.1.47). Catalysed by N-acetyldiaminopimelate deacetylase: KIMC2_03920.
- Aminoimidazole ribotide <=> 5-Carboxyamino-1-(5-phospho-D-ribosyl)imidazole. ATP + Aminoimidazole ribotide + HCO3- <=> ADP + Orthophosphate + 5-Carboxyamino-1-(5-phospho-D-ribosyl)imidazole (R07404, EC 6.3.4.18). Catalysed by 5-(carboxyamino)imidazole ribonucleotide synthase: KIMC2_10120.
- 1-(5'-Phosphoribosyl)-5-amino-4-(N-succinocarboxamide)-imidazole <=> 1-(5'-Phosphoribosyl)-5-amino-4-imidazolecarboxamide. 1-(5'-Phosphoribosyl)-5-amino-4-(N-succinocarboxamide)-imidazole <=> Fumarate + 1-(5'-Phosphoribosyl)-5-amino-4-imidazolecarboxamide (R04559, EC 4.3.2.2). Catalysed by adenylosuccinate lyase: purB (KIMC2_12600).
- N6-Acetyl-LL-2,6-diaminoheptanedioate <=> N-Acetyl-L-2-amino-6-oxopimelate. N6-Acetyl-LL-2,6-diaminoheptanedioate + 2-Oxoglutarate <=> N-Acetyl-L-2-amino-6-oxopimelate + L-Glutamate (R04467, EC 2.6.1.-). Catalysed by aminotransferase: KIMC2_03960, araT (KIMC2_19610).
- Links Sinigrin and Sinigrin-6-phosphate. Sinigrin + Protein N(pi)-phospho-L-histidine <=> Sinigrin-6-phosphate + Protein histidine (R13791, EC 2.7.1.-). Catalysed by beta-glucoside PTS system EIICBA component: bglF_1 (KIMC2_00310), KIMC2_00440, KIMC2_04860, KIMC2_11190, KIMC2_11210, PTS-EII_3 (KIMC2_12520), KIMC2_13680, KIMC2_13900, KIMC2_15090, PTS-EII_4 (KIMC2_15180), bglF_2 (KIMC2_20230), bglF_3 (KIMC2_20720).
- UDP-glucose <=> D-Glucose 1-phosphate. UTP + D-Glucose 1-phosphate <=> Diphosphate + UDP-glucose (R00289, EC 2.7.7.9). Catalysed by UTP--glucose-1-phosphate uridylyltransferase: KIMC2_08990.
- D-Fructose <=> D-Fructose 6-phosphate. ATP + D-Fructose <=> ADP + D-Fructose 6-phosphate (R00760, EC 2.7.1.4). Catalysed by fructokinase: scrK (KIMC2_09260).
- Sucrose <=> D-Fructose. Sucrose + H2O <=> D-Fructose + D-Glucose (R00801, EC 3.2.1.26). Catalysed by beta-fructofuranosidase: scrB-1 (KIMC2_13480), KIMC2_15330.
- Sinigrin-6-phosphate + H2O <=> Allyl isothiocyanate + Sulfate + D-Glucose 6-phosphate (R13792, EC 3.2.1.86). Catalysed by 6-phospho-beta-glucosidase: bglA_1 (KIMC2_00320), pbg4 (KIMC2_05100), pbg10 (KIMC2_13670), KIMC2_13940, bglA_2 (KIMC2_15080), pbg9 (KIMC2_15170), KIMC2_15210, KIMC2_20240, KIMC2_20730.

Other genes on the map
- plsX (KIMC2_06580): phosphate acyltransferase [K03621; EC 2.3.1.274]

Modules complete in this genome
- C10-C20 isoprenoid biosynthesis, bacteria (M00364)
